Staphylococcus aureus subsp. aureus MW2 SEED model (ModelSEED/ProjectNotebooks): Methionine Biosynthesis
Organism: Staphylococcus aureus subsp. aureus MW2
19 reactions and 14 genes.

reaction | equation | compartment | EC | gene rule | PMID
5-methyltetrahydrofolate:NAD+ oxidoreductase | NAD + 5-Methyltetrahydrofolate ⇌ NADH + H+ + 5-10-Methylenetetrahydrofolate | cytosol | 1.5.1.20 | peg.333 | -
5-methyltetrahydrofolate:NADP+ oxidoreductase | NADP + 5-Methyltetrahydrofolate ⇌ NADPH + H+ + 5-10-Methylenetetrahydrofolate | cytosol | 1.5.1.20 | peg.333 | -
L-Homoserine:NADP+ oxidoreductase | NADP + L-Homoserine ⇌ NADPH + H+ + L-Aspartate4-semialdehyde | cytosol | 1.1.1.3 | peg.1215 | -
serine O-acetyltransferase | Acetyl-CoA + L-Serine → CoA + O-Acetyl-L-serine | cytosol | 2.3.1.30 | peg.2680 | -
O3-Acetyl-L-serine acetate-lyase (adding hydrogen sulfide) | H2S + O-Acetyl-L-serine → Acetate + H+ + L-Cysteine | cytosol | 2.5.1.47 | peg.468 | -
O-Acetyl-L-homoserine succinate-lyase (adding cysteine) | L-Cysteine + O-Acetyl-L-homoserine ⇌ Acetate + H+ + Cystathionine | cytosol | 2.5.1.49 | peg.335 | -
cysteine synthase (Thiosulfate) | H2S2O3 + O-Acetyl-L-serine + trdrd ⇌ Acetate + Sulfite + L-Cysteine + trdox | cytosol | 4.2.99.8 | peg.468 | -
L-Cysteine L-homocysteine-lyase (deaminating) | H2O + L-Cysteine → NH3 + Pyruvate + H2S | cytosol | 4.4.1.1 | peg.334 | -
O-Succinyl-L-homoserine succinate-lyase (adding cysteine) | Succinate + H+ + Cystathionine ⇌ L-Cysteine + O-Succinyl-L-homoserine | cytosol | 2.5.1.48 | peg.335 | -
O-Succinyl-L-homoserine succinate-lyase (adding cysteine) | H2O + O-Succinyl-L-homoserine → NH3 + Succinate + H+ + 2-Oxobutyrate | cytosol | 2.5.1.48 | peg.335 | -
L-Cystathionine Lysteine-lyase (deaminating) | H2O + Cystathionine → NH3 + L-Cysteine + 2-Oxobutyrate | cytosol | 4.4.1.1 | peg.415 | -
Cystathionine L-homocysteine-lyase (deaminating) | H2O + Cystathionine → NH3 + Pyruvate + Homocysteine | cytosol | 4.4.1.8 | peg.334 | -
5-Methyltetrahydropteroyltri-L-glutamate:L-homocysteine | Homocysteine + 5-Methyltetrahydropteroyltri-L-glutamate ⇌ L-Methionine + Tetrahydropteroyltri-L-glutamate | cytosol | 2.1.1.14 | peg.332 | -
ATP:L-methione S-adenosyltransferase | H2O + ATP + L-Methionine → Phosphate + PPi + S-Adenosyl-L-methionine | cytosol | 2.5.1.6 | peg.1728 | -
S-(5-deoxy-D-ribos-5-yl)-L-homocysteine homocysteine-lyase | S-Ribosylhomocysteine ⇌ Homocysteine + 4-5-dihydroxy-2-3-pentanedione | cytosol | 4.4.1.21 | peg.2058 | -
L-Serine hydro-lyase (adding homocysteine) | L-Serine + Homocysteine ⇌ H2O + Cystathionine | cytosol | 4.2.1.22 | peg.414 | -
ATP:L-homoserine O-phosphotransferase | ATP + L-Homoserine ⇌ ADP + O-Phospho-L-homoserine | cytosol | 2.7.1.39 | peg.1217 | -
S-Adenosyl-L-homocysteine homocysteinylribohydrolase | H2O + S-Adenosyl-homocysteine ⇌ Adenine + S-Ribosylhomocysteine | cytosol | 3.2.2.9 | peg.1550 | -
Acetyl-CoA:L-homoserine O-acetyltransferase | Acetyl-CoA + L-Homoserine → CoA + O-Acetyl-L-homoserine | cytosol | 2.3.1.31 | peg.12 | -